380_genome (pavan-kumar-s/community_modelling): 10-trans-heptadecenoyl-CoA degradation (MFE-dependent, yeast)
Organism: an organism or community that the file does not name
19 reactions and 3 genes.

- CoA + 3-Oxoadipyl-CoA -> Acetyl-CoA + Succinyl-CoA in the cytosol. Succinyl-CoA:acetyl-CoA C-acyltransferase (EC 2.3.1.9, 2.3.1.16), encoded by NODE_1_46830_45661 or NODE_2_481451_482608 or NODE_2_312418_313575.
- Acetyl-CoA + Propionyl-CoA <-> CoA + 2-Methylacetoacetyl-CoA in the cytosol. acetyl-CoA:propanoyl-CoA 2-C-acetyltransferase (EC 2.3.1.9, 2.3.1.16), encoded by NODE_1_46830_45661 or NODE_2_481451_482608 or NODE_2_312418_313575.
- Acetyl-CoA + Butyryl-CoA <-> CoA + 3-Oxohexanoyl-CoA in the cytosol. butanoyl-CoA:acetyl-CoA C-butanoyltransferase (EC 2.3.1.9, 2.3.1.16), encoded by NODE_1_46830_45661 or NODE_2_481451_482608 or NODE_2_312418_313575.
- Acetyl-CoA + Octanoyl-CoA <-> CoA + 3-Oxodecanoyl-CoA in the cytosol. Octanoyl-CoA:acetyl-CoA C-acyltransferase (EC 2.3.1.9, 2.3.1.16), encoded by NODE_1_46830_45661 or NODE_2_481451_482608 or NODE_2_312418_313575.
- Acetyl-CoA + Myristoyl-CoA <-> CoA + 3-Oxopalmitoyl-CoA in the cytosol. myristoyl-CoA:acetylCoA C-myristoyltransferase (EC 2.3.1.9, 2.3.1.16), encoded by NODE_1_46830_45661 or NODE_2_481451_482608 or NODE_2_312418_313575.
- Acetyl-CoA + Decanoyl-CoA <-> CoA + 3-Oxododecanoyl-CoA in the cytosol. Decanoyl-CoA:acetyl-CoA C-acyltransferase (EC 2.3.1.9, 2.3.1.16), encoded by NODE_1_46830_45661 or NODE_2_481451_482608 or NODE_2_312418_313575.
- Acetyl-CoA + Hexanoyl-CoA <-> CoA + 3-Oxooctanoyl-CoA in the cytosol. Hexanoyl-CoA:acetyl-CoA C-acyltransferase (EC 2.3.1.9, 2.3.1.16), encoded by NODE_1_46830_45661 or NODE_2_481451_482608 or NODE_2_312418_313575.
- CoA + Benzoyl acetyl-CoA <-> H+ + Acetyl-CoA + Benzoyl-CoA in the cytosol. rxn03796 (EC 2.3.1.9, 2.3.1.16), encoded by NODE_1_46830_45661 or NODE_2_481451_482608 or NODE_2_312418_313575.
- Acetyl-CoA + Acyl-CoA <-> CoA + 3-Oxoacyl-CoA in the cytosol. Acyl-CoA:acetyl-CoA C-acyltransferase (EC 2.3.1.9, 2.3.1.16), encoded by NODE_1_46830_45661 or NODE_2_481451_482608 or NODE_2_312418_313575.
- Acetyl-CoA + Lauroyl-CoA <-> CoA + 3-Oxotetradecanoyl-CoA in the cytosol. Lauroyl-CoA:acetyl-CoA C-acyltransferase (EC 2.3.1.9, 2.3.1.16), encoded by NODE_1_46830_45661 or NODE_2_481451_482608 or NODE_2_312418_313575.
- Acetyl-CoA + OPC6-CoA <-> CoA + 3-Oxo-OPC8-CoA in the cytosol. rxn07681 (EC 2.3.1.9, 2.3.1.16), encoded by NODE_1_46830_45661 or NODE_2_481451_482608 or NODE_2_312418_313575.
- Acetyl-CoA + OPC4-CoA <-> CoA + 3-Oxo-OPC6-CoA in the cytosol. rxn07685 (EC 2.3.1.9, 2.3.1.16), encoded by NODE_1_46830_45661 or NODE_2_481451_482608 or NODE_2_312418_313575.
- Acetyl-CoA + (+)-7-Isojasmonic acid CoA <-> CoA + 3-Oxo-OPC4-CoA in the cytosol. rxn07689 (EC 2.3.1.9, 2.3.1.16), encoded by NODE_1_46830_45661 or NODE_2_481451_482608 or NODE_2_312418_313575.
- Acetyl-CoA + (4Z,7Z,10Z,13Z,16Z,19Z)-Docosahexaenoyl-CoA <-> CoA + (6Z,9Z,12Z,15Z,18Z,21Z)-3-Oxotetracosahexa-6,9,12,15,18,21-enoyl-CoA in the cytosol. rxn07727 (EC 2.3.1.9, 2.3.1.16), encoded by NODE_1_46830_45661 or NODE_2_481451_482608 or NODE_2_312418_313575.
- Acetyl-CoA + (4Z,7Z,10Z,13Z,16Z)-Docosapentaenoyl-CoA <-> CoA + (6Z,9Z,12Z,15Z,18Z)-3-Oxotetracosapenta-6,9,12,15,18-enoyl-CoA in the cytosol. rxn07743 (EC 2.3.1.9, 2.3.1.16), encoded by NODE_1_46830_45661 or NODE_2_481451_482608 or NODE_2_312418_313575.
- CoA + 7-Methyl-3-oxo-6-octenoyl-CoA <-> Acetyl-CoA + 5-Methylhex-4-enoyl-CoA in the cytosol. 7-methyl-3-oxo-6-octenoyl-CoA:acetyl-CoA C-acyltransferase (EC 2.3.1.9, 2.3.1.16), encoded by NODE_1_46830_45661 or NODE_2_481451_482608 or NODE_2_312418_313575.
- CoA + 5-Methyl-3-oxo-4-hexenoyl-CoA <-> H+ + Acetyl-CoA + Dimethylacryloyl-CoA in the cytosol. 3-methylcrotonyl-CoA:acetyl-CoA C-acyltransferase (EC 2.3.1.9, 2.3.1.16), encoded by NODE_1_46830_45661 or NODE_2_481451_482608 or NODE_2_312418_313575.
- CoA + 3alpha,7alpha-Dihydroxy-5beta-24-oxocholestanoyl-CoA -> Propionyl-CoA + Chenodeoxyglycocholoyl-CoA in the cytosol. acetyl-CoA C-acyltransferase, putative / 3-ketoacyl-CoA thiolase, putative (EC 2.3.1.9, 2.3.1.16), encoded by NODE_1_46830_45661 or NODE_2_481451_482608 or NODE_2_312418_313575.
- CoA + 3-Oxostearoyl-CoA -> H+ + Acetyl-CoA + Palmitoyl-CoA in the cytosol. 3-ketoacyl-CoA thiolase (EC 2.3.1.9, 2.3.1.16), encoded by NODE_1_46830_45661 or NODE_2_481451_482608 or NODE_2_312418_313575.